Reactions with no subsystem in Escherichia coli (genome 562.61496) (part 3 of 4)
Subsystem of BiGGr 562_61496, a genome-scale metabolic model of Escherichia coli (genome 562.61496). It holds 584 reactions and 261 genes.

286. DTDP-N-4-acetamido-4,6-dideoxy-D-galactose transferase
   DTDP-4-acetamido-4,6-dideoxy-D-galactose + beta-D-ManNAcA-(1->4)-alpha-D-GlcNAc-1-diphospho-ditrans,polycis-undecaprenol(3-) → dTDP(3-) + hydron + alpha-D-FucNAc4-(1->4)-beta-D-ManNAcA-(1->4)-D-GlcNAc-undecaprenyl diphosphate(3-)  (cytosol)
   Genes: BKNJDOOD_00285

287. acetyl-CoA:L-phenylalanine N-acetyltransferase
   acetyl-CoA(4-) + L-phenylalanine zwitterion → Ecoli_panGEMs__C03519 + coenzyme A(4-)  (cytosol)
   Genes: BKNJDOOD_00720

288. Rhamanosyl-N-acetylglucosamyl-undecaprenyl diphosphate O-acetyltransferase (LPS O16 antigen biosynthesis)
   acetyl-CoA(4-) + Rhamanosyl-N-acetylglucosamyl-undecaprenyl diphosphate → O-acetyl-rhamanosyl-N-acetylglucosamyl-undecaprenyl diphosphate + coenzyme A(4-)  (cytosol)
   Genes: GAP

289. Glucosyltransferase I (LPS O16 antigen biosynthesis)
   O-acetyl-rhamanosyl-N-acetylglucosamyl-undecaprenyl diphosphate + UDP-alpha-D-glucose(2-) → Glucosyl-O-acetyl-rhamanosyl-N-acetylglucosamyl-undecaprenyl diphosphate + hydron + UDP(3-)  (cytosol)
   Genes: GAP

290. Galactofuranosyltransferase (LPS O16 antigen biosynthesis)
   Glucosyl-O-acetyl-rhamanosyl-N-acetylglucosamyl-undecaprenyl diphosphate + UDP-alpha-D-galactofuranose(2-) → Galactofuranosyl-glucosyl-O-acetyl-rhamanosyl-N-acetylglucosamyl-undecaprenyl diphosphate + hydron + UDP(3-)  (cytosol)
   Genes: GAP

291. Glucosyltransferase II (LPS O16 antigen biosynthesis)
   Galactofuranosyl-glucosyl-O-acetyl-rhamanosyl-N-acetylglucosamyl-undecaprenyl diphosphate + UDP-alpha-D-glucose(2-) → hydron + O16 antigen undecaprenyl diphosphate + UDP(3-)  (cytosol)

292. Poly-?-1,6-N-acetyl-D-glucosamine synthase
   Poly-?-1,6-N-acetyl-D-glucosamine + UDP(3-) ⇌ UDP-N-acetyl-alpha-D-glucosamine(2-)  (cytosol)
   Genes: BKNJDOOD_03666 and BKNJDOOD_03665

293. Acylphosphatase (C14:0)
   water + Tetradecanoyl-phosphate (n-C14:0) → 2 hydron + hydrogenphosphate + tetradecanoate  (cytosol)
   Genes: BKNJDOOD_03796

294. 2-acyl-glycerophospho-ethanolamine acyltransferase (n-C14:0)
   PE(0:0/14:0) + ATP(4-) + tetradecanoate → adenosine 5'-monophosphate(2-) + Phosphatidylethanolamine (ditetradecanoyl, n-C14:0) + diphosphate(3-)  (cytosol)
   Genes: BKNJDOOD_01536

295. 2-acyl-glycerophospho-glycerol acyltransferase (n-C14:0)
   2-Acyl-sn-glycero-3-phosphoglycerol (n-C14:0) + ATP(4-) + tetradecanoate → adenosine 5'-monophosphate(2-) + Phosphatidylglycerol (ditetradecanoyl, n-C14:0) + diphosphate(3-)  (cytosol)
   Genes: BKNJDOOD_01536

296. Lysophospholipase L2 (acyltransferase, 2-acyl-glycerophosphoglycerol, n-C14:0)
   2-Acyl-sn-glycero-3-phosphoglycerol (n-C14:0) + Phosphatidylglycerol (ditetradecanoyl, n-C14:0) → Acyl phosphatidylglycerol (n-C14:0) + sn-glycero-3-phosphoglycerol(1-)  (cytosol)
   Genes: BKNJDOOD_00245

297. Lysophospholipase L2 (acyltransferase, 2-acyl-glycerophosphoethanolamine, n-C14:0)
   PE(0:0/14:0) + Phosphatidylglycerol (ditetradecanoyl, n-C14:0) → Acyl phosphatidylglycerol (n-C14:0) + glycerophosphatidylethanolamine  (cytosol)
   Genes: BKNJDOOD_00245

298. SUF Cysteine desulfuration
   L-cysteine zwitterion + SufSE sulfur acceptor complex → L-alanine + SufSE with bound sulfur  (cytosol)
   Genes: BKNJDOOD_02935 and BKNJDOOD_02936

299. Ferrichrome reductase
   FADH2(2-) + 2 Ferrichrome → Flavin adenine dinucleotide oxidized + 2 iron(2+) + 2 Ferrichrome minus Fe(III) + 2 hydron  (cytosol)

300. Aerobactin reductase
   2 Aerobactin + FADH2(2-) → 2 aerobactinate(3-) + Flavin adenine dinucleotide oxidized + 2 iron(2+) + 2 hydron  (cytosol)

301. Ferroxamine reductase
   FADH2(2-) + 2 Generic ferrioxamine-Fe-III → Flavin adenine dinucleotide oxidized + 2 iron(2+) + 2 Ferroxamine minus Fe(3) + 2 hydron  (cytosol)
   Genes: BKNJDOOD_04988

302. Fe(III)hydroxamate reductase
   FADH2(2-) + 2 Fe(III)hydroxamate → Flavin adenine dinucleotide oxidized + 2 iron(2+) + 2 Fe(III)hydoxamate, unloaded + 2 hydron  (cytosol)

303. Coprogen(Fe(III)) reductase
   2 Coprogen + FADH2(2-) → 2 Coprogen unloaded (no Fe(III)) + Flavin adenine dinucleotide oxidized + 2 iron(2+) + 2 hydron  (cytosol)

304. Acyl-CoA dehydrogenase (hexadecanoyl-CoA)
   Flavin adenine dinucleotide oxidized + palmitoyl-CoA(4-) ⇌ FADH2(2-) + (E)-hexadec-2-enoyl-CoA(4-)  (cytosol)
   Genes: BKNJDOOD_04610

305. Acyl-CoA dehydrogenase (octadecanoyl-CoA)
   Flavin adenine dinucleotide oxidized + stearoyl-CoA(4-) ⇌ FADH2(2-) + trans-2-octadecenoyl-CoA(4-)  (cytosol)
   Genes: BKNJDOOD_04610

306. Acyl-CoA dehydrogenase (dodecanoyl-CoA)
   lauroyl-CoA(4-) + Flavin adenine dinucleotide oxidized ⇌ trans-dodec-2-enoyl-CoA(4-) + FADH2(2-)  (cytosol)
   Genes: BKNJDOOD_04610

307. Acyl-CoA dehydrogenase (octanoyl-CoA)
   Flavin adenine dinucleotide oxidized + octanoyl-CoA(4-) ⇌ FADH2(2-) + trans-oct-2-enoyl-CoA(4-)  (cytosol)
   Genes: BKNJDOOD_04610

308. Acyl-CoA dehydrogenase (hexanoyl-CoA)
   Flavin adenine dinucleotide oxidized + hexanoyl-CoA(4-) ⇌ FADH2(2-) + trans-hex-2-enoyl-CoA(4-)  (cytosol)
   Genes: BKNJDOOD_04610

309. Acyl-CoA dehydrogenase (decanoyl-CoA)
   decanoyl-CoA(4-) + Flavin adenine dinucleotide oxidized ⇌ trans-dec-2-enoyl-CoA(4-) + FADH2(2-)  (cytosol)
   Genes: BKNJDOOD_04610

310. Acyl-CoA dehydrogenase (tetradecanoyl-CoA)
   Flavin adenine dinucleotide oxidized + myristoyl-CoA(4-) ⇌ FADH2(2-) + trans-tetradec-2-enoyl-CoA(4-)  (cytosol)
   Genes: BKNJDOOD_04610

311. Acyl-CoA dehydrogenase (butanoyl-CoA)
   crotonoyl-CoA(4-) + FADH2(2-) → butyryl-CoA(4-) + Flavin adenine dinucleotide oxidized  (cytosol)
   Genes: BKNJDOOD_02919

312. Acyl-CoA dehydrogenase (butanoyl-CoA)
   butyryl-CoA(4-) + Flavin adenine dinucleotide oxidized → crotonoyl-CoA(4-) + FADH2(2-)  (cytosol)
   Genes: BKNJDOOD_04610

313. Acylphosphatase (C18:0)
   water + Octadecanoyl-phosphate (n-C18:0) → 2 hydron + octadecanoate + hydrogenphosphate  (cytosol)
   Genes: BKNJDOOD_03796

314. 2-acyl-glycerophospho-glycerol acyltransferase (n-C18:0)
   2-Acyl-sn-glycero-3-phosphoglycerol (n-C18:0) + ATP(4-) + octadecanoate → adenosine 5'-monophosphate(2-) + Phosphatidylglycerol (dioctadecanoyl, n-C18:0) + diphosphate(3-)  (cytosol)
   Genes: BKNJDOOD_01536

315. Phosphatidylglycerol synthase (n-C14:1)
   CDP-1,2-ditetradec-7-enoylglycerol + sn-glycerol 3-phosphate(2-) → cytidine 5'-monophosphate(2-) + hydron + Phosphatidylglycerophosphate (ditetradec-7-enoyl, n-C14:1)  (cytosol)
   Genes: BKNJDOOD_02690

316. Phosphatidylglycerol phosphate phosphatase (n-C14:1)
   water + Phosphatidylglycerophosphate (ditetradec-7-enoyl, n-C14:1) → Phosphatidylglycerol (ditetradec-7-enoyl, n-C14:1) + hydrogenphosphate  (cytosol)
   Genes: BKNJDOOD_04433 or BKNJDOOD_03260

317. Phosphatidylserine syntase (n-C14:1)
   CDP-1,2-ditetradec-7-enoylglycerol + L-serine → cytidine 5'-monophosphate(2-) + hydron + Phosphatidylserine (ditetradec-7-enoyl, n-C14:1)  (cytosol)
   Genes: BKNJDOOD_01890

318. Phosphatidylserine syntase (n-C18:0)
   CDP-1,2-dioctadecanoylglycerol + L-serine → cytidine 5'-monophosphate(2-) + hydron + Phosphatidylserine (dioctadecanoyl, n-C18:0)  (cytosol)
   Genes: BKNJDOOD_01890

319. CDP-Diacylglycerol pyrophostatase (n-C18:0)
   CDP-1,2-dioctadecanoylglycerol + water → cytidine 5'-monophosphate(2-) + 2 hydron + 1,2-dioctadecanoyl-sn-glycerol 3-phosphate  (cytosol)
   Genes: BKNJDOOD_00115

320. Phosphatidate phosphatase (n-C18:0)
   water + 1,2-dioctadecanoyl-sn-glycerol 3-phosphate → 1,2-dioctadecanoyl-sn-glycerol + hydrogenphosphate  (cytosol)
   Genes: BKNJDOOD_03260

321. Diacylglycerol kinase (n-C18:0)
   1,2-dioctadecanoyl-sn-glycerol + ATP(4-) → ADP(3-) + hydron + 1,2-dioctadecanoyl-sn-glycerol 3-phosphate  (cytosol)
   Genes: BKNJDOOD_05456

322. CDP-Diacylglycerol pyrophostatase (n-C14:0)
   CDP-1,2-ditetradecanoylglycerol + water → cytidine 5'-monophosphate(2-) + 2 hydron + 1,2-dimyrsitoylphosphatidate(2-)  (cytosol)
   Genes: BKNJDOOD_00115

323. Phosphatidylglycerol synthase (n-C14:0)
   CDP-1,2-ditetradecanoylglycerol + sn-glycerol 3-phosphate(2-) → cytidine 5'-monophosphate(2-) + hydron + Phosphatidylglycerophosphate (ditetradecanoyl, n-C14:0)  (cytosol)
   Genes: BKNJDOOD_02690

324. Phosphatidylglycerol phosphate phosphatase (n-C14:0)
   water + Phosphatidylglycerophosphate (ditetradecanoyl, n-C14:0) → Phosphatidylglycerol (ditetradecanoyl, n-C14:0) + hydrogenphosphate  (cytosol)
   Genes: BKNJDOOD_04433 or BKNJDOOD_03260

325. Lipid A disaccaride synthase
   lipid X(2-) + UDP-2,3-bis(3-hydroxytetradecanoyl)glucosamine → hydron + 2,3,2',3'-tetrakis(3-hydroxytetradecanoyl)-alpha-D-glucosaminyl-1,6-beta-D-glucosamine 1-phosphate(2-) + UDP(3-)  (cytosol)
   Genes: BKNJDOOD_04653

326. 3-hydroxyacyl-[acyl-carrier-protein] dehydratase (n-C14:0)
   (R)-3-Hydroxytetradecanoyl-[acyl-carrier protein] → water + Trans-Tetradec-2-enoyl-[acyl-carrier protein]  (cytosol)
   Genes: BKNJDOOD_03814 or BKNJDOOD_04656

327. Phosphatidylglycerol synthase (n-C18:1)
   CDP-1,2-dioctadec-11-enoylglycerol + sn-glycerol 3-phosphate(2-) → cytidine 5'-monophosphate(2-) + hydron + Phosphatidylglycerophosphate (dioctadec-11-enoyl, n-C18:1)  (cytosol)
   Genes: BKNJDOOD_02690

328. Phosphatidylglycerol phosphate phosphatase (n-C18:1)
   water + Phosphatidylglycerophosphate (dioctadec-11-enoyl, n-C18:1) → Phosphatidylglycerol (dioctadec-11-enoyl, n-C18:1) + hydrogenphosphate  (cytosol)
   Genes: BKNJDOOD_03260 or BKNJDOOD_04433

329. Lysophospholipase L2 (acyltransferase, 2-acyl-glycerophosphoglycerol, n-C18:1)
   2-Acyl-sn-glycero-3-phosphoglycerol (n-C18:1) + Phosphatidylglycerol (dioctadec-11-enoyl, n-C18:1) → Acyl phosphatidylglycerol (n-C18:1) + sn-glycero-3-phosphoglycerol(1-)  (cytosol)
   Genes: BKNJDOOD_00245

330. Lysophospholipase L2 (acyltransferase, 2-acyl-glycerophosphoethanolamine, n-C18:1)
   2-Acyl-sn-glycero-3-phosphoethanolamine (n-C18:1) + Phosphatidylglycerol (dioctadec-11-enoyl, n-C18:1) → Acyl phosphatidylglycerol (n-C18:1) + glycerophosphatidylethanolamine  (cytosol)
   Genes: BKNJDOOD_00245

331. Cyclopropane fatty acid synthase (Phosphatidylglycerol, n-C18:0)
   2 (S)-S-adenosyl-L-methionine + Phosphatidylglycerol (dioctadec-11-enoyl, n-C18:1) → 2 S-adenosyl-L-homocysteine zwitterion + Cyclopropane phosphatidylglycerol (dioctadec-11,12-cyclo-anoyl, n-C18:0 cyclo) + 2 hydron  (cytosol)
   Genes: BKNJDOOD_02956

332. Phosphatidylserine syntase (n-C18:1)
   CDP-1,2-dioctadec-11-enoylglycerol + L-serine → cytidine 5'-monophosphate(2-) + hydron + Phosphatidylserine (dioctadec-11-enoyl, n-C18:1)  (cytosol)
   Genes: BKNJDOOD_01890

333. Ribonucleoside-diphosphate reductase (GDP) (glutaredoxin)
   GDP(3-) + Glutaredoxin (reduced) → dGDP(3-) + Glutaredoxin (oxidized) + water  (cytosol)
   Genes: (BKNJDOOD_03929 and BKNJDOOD_01821 and BKNJDOOD_01818) or (BKNJDOOD_01821 and BKNJDOOD_01818 and BKNJDOOD_03578) or (BKNJDOOD_01821 and BKNJDOOD_01818 and BKNJDOOD_02965) or (BKNJDOOD_01821 and BKNJDOOD_01818 and BKNJDOOD_00489)

334. Phosphatidylserine syntase (n-C16:1)
   CDP-1,2-dihexadec-9-enoylglycerol + L-serine → cytidine 5'-monophosphate(2-) + hydron + Phosphatidylserine (dihexadec-9-enoyl, n-C16:1)  (cytosol)
   Genes: BKNJDOOD_01890

335. Phosphatidylglycerol synthase (n-C16:1)
   CDP-1,2-dihexadec-9-enoylglycerol + sn-glycerol 3-phosphate(2-) → cytidine 5'-monophosphate(2-) + hydron + Phosphatidylglycerophosphate (dihexadec-9-enoyl, n-C16:1)  (cytosol)
   Genes: BKNJDOOD_02690

336. Phosphatidylglycerol phosphate phosphatase (n-C16:1)
   water + Phosphatidylglycerophosphate (dihexadec-9-enoyl, n-C16:1) → Phosphatidylglycerol (dihexadec-9-enoyl, n-C16:1) + hydrogenphosphate  (cytosol)
   Genes: BKNJDOOD_04433 or BKNJDOOD_03260

337. FMNH2-dependent monooxygenase (butanesulfonate)
   butane-1-sulfonate + FMNH2(2-) + dioxygen → butanal + FMN + water + hydron + sulfite  (cytosol)
   Genes: BKNJDOOD_03829

338. Fe(III)hydroxamate reductase
   2 Fe(III)hydroxamate + FMNH2(2-) → 2 iron(2+) + 2 Fe(III)hydoxamate, unloaded + FMN + 2 hydron  (cytosol)

339. FMNH2-dependent monooxygenase (sulfoacetate)
   FMNH2(2-) + dioxygen + sulfonatoacetate → FMN + glyoxylate + water + hydron + sulfite  (cytosol)
   Genes: BKNJDOOD_03829

340. Ferrichrome reductase
   2 Ferrichrome + FMNH2(2-) → 2 iron(2+) + 2 Ferrichrome minus Fe(III) + FMN + 2 hydron  (cytosol)

341. Aerobactin reductase
   2 Aerobactin + FMNH2(2-) → 2 aerobactinate(3-) + 2 iron(2+) + FMN + 2 hydron  (cytosol)

342. Ferroxamine reductase
   2 Generic ferrioxamine-Fe-III + FMNH2(2-) → 2 iron(2+) + 2 Ferroxamine minus Fe(3) + FMN + 2 hydron  (cytosol)
   Genes: BKNJDOOD_04988

343. Fe-enterobactin reduction (Fe(III)-unloading)
   2 Fe-enterobactin + FMNH2(2-) → 2 enterobactin + 2 iron(2+) + FMN + 2 hydron  (cytosol)

344. FMNH2-dependent monooxygenase (methanesulfonate)
   FMNH2(2-) + methanesulfonate + dioxygen → formaldehyde + FMN + water + hydron + sulfite  (cytosol)
   Genes: BKNJDOOD_03829

345. Coprogen(Fe(III)) reductase
   2 Coprogen + FMNH2(2-) → 2 Coprogen unloaded (no Fe(III)) + 2 iron(2+) + FMN + 2 hydron  (cytosol)

346. Dihydroneopterin aldolase reversible
   Dihydroneopterin ⇌ 2-amino-6-(hydroxymethyl)-7,8-dihydropteridin-4-ol + (Z)-1,2-ethenediol  (cytosol)
   Genes: BKNJDOOD_01148

347. CDP-Diacylglycerol pyrophostatase (n-C12:0)
   CDP-1,2-didodecanoylglycerol + water → cytidine 5'-monophosphate(2-) + 2 hydron + 1,2-didodecanoyl-sn-glycerol 3-phosphate  (cytosol)
   Genes: BKNJDOOD_00115

348. Phosphatidylserine syntase (n-C12:0)
   CDP-1,2-didodecanoylglycerol + L-serine → cytidine 5'-monophosphate(2-) + hydron + Phosphatidylserine (didodecanoyl, n-C12:0)  (cytosol)
   Genes: BKNJDOOD_01890

349. Acyl-phosphate:glycerol-3-phosphate acyltransferase (C18:1)
   sn-glycerol 3-phosphate(2-) + Octadecanoyl-phosphate (n-C18:1) → 1-octadec-11-enoyl-sn-glycerol 3-phosphate + hydron + hydrogenphosphate  (cytosol)
   Genes: BKNJDOOD_01147

350. Acylphosphatase (C18:1)
   water + Octadecanoyl-phosphate (n-C18:1) → 2 hydron + oleate + hydrogenphosphate  (cytosol)
   Genes: BKNJDOOD_03796

351. 2-acyl-glycerophospho-glycerol acyltransferase (n-C18:1)
   2-Acyl-sn-glycero-3-phosphoglycerol (n-C18:1) + ATP(4-) + oleate → adenosine 5'-monophosphate(2-) + Phosphatidylglycerol (dioctadec-11-enoyl, n-C18:1) + diphosphate(3-)  (cytosol)
   Genes: BKNJDOOD_01536

352. 2-acyl-glycerophospho-ethanolamine acyltransferase (n-C18:1)
   2-Acyl-sn-glycero-3-phosphoethanolamine (n-C18:1) + ATP(4-) + oleate → adenosine 5'-monophosphate(2-) + Phosphatidylethanolamine (dioctadec-11-enoyl, n-C18:1) + diphosphate(3-)  (cytosol)
   Genes: BKNJDOOD_01536

353. L-methionine-S-oxide reductase
   L-methionine (S)-S-oxide + Reduced thioredoxin → water + L-methionine + Oxidized thioredoxin  (cytosol)
   Genes: (BKNJDOOD_01893 and BKNJDOOD_05208) or (BKNJDOOD_00297 and BKNJDOOD_05208) or (BKNJDOOD_00559 and BKNJDOOD_01893) or (BKNJDOOD_00559 and BKNJDOOD_00297)

354. L-methionine-R-sulfoxide reductase
   L-methionine (R)-S-oxide + Reduced thioredoxin → water + L-methionine + Oxidized thioredoxin  (cytosol)
   Genes: (BKNJDOOD_01893 and BKNJDOOD_02826) or (BKNJDOOD_00297 and BKNJDOOD_02826) or (BKNJDOOD_02774 and BKNJDOOD_00297) or (BKNJDOOD_02774 and BKNJDOOD_01893)

355. Ribonucleoside-diphosphate reductase (GDP)
   GDP(3-) + Reduced thioredoxin → dGDP(3-) + water + Oxidized thioredoxin  (cytosol)
   Genes: (BKNJDOOD_00297 and BKNJDOOD_02262 and BKNJDOOD_02261) or (BKNJDOOD_01893 and BKNJDOOD_02262 and BKNJDOOD_02261)

356. Hydrogen peroxide reductase (thioredoxin)
   hydrogen peroxide + Reduced thioredoxin → 2 water + Oxidized thioredoxin  (cytosol)
   Genes: (BKNJDOOD_00297 and BKNJDOOD_02001) or BKNJDOOD_02903 or (BKNJDOOD_01893 and BKNJDOOD_02001)

357. DsbD reductase
   Fused thiol:disulfide interchange protein (oxidized) + Reduced thioredoxin → Fused thiol:disulfide interchange protein (reduced) + Oxidized thioredoxin  (cytosol)
   Genes: (BKNJDOOD_01893 and BKNJDOOD_05319) or (BKNJDOOD_00297 and BKNJDOOD_05319)

358. Heme O synthase
   2-trans,6-trans-farnesyl diphosphate(3-) + water + ferroheme b(2-) → ferroheme o(2-) + diphosphate(3-)  (cytosol)
   Genes: BKNJDOOD_04420

359. isochorismate synthase
   chorismate(2-) → isochorismate(2-)  (cytosol)
   Genes: BKNJDOOD_04268

360. Dihydroneopterin monophosphate dephosphorylase
   7,8-dihydroneopterin 3'-phosphate(2-) + water → Dihydroneopterin + hydrogenphosphate  (cytosol)

361. Dihydroneopterin epimerase
   Dihydroneopterin ⇌ 7,8-dihydromonapterin  (cytosol)
   Genes: BKNJDOOD_01148

362. Cyanide sulfurtransferase
   hydrogen cyanide + Thiosulfate → hydron + sulfite + thiocyanate  (cytosol)
   Genes: BKNJDOOD_00749 or BKNJDOOD_01828 or BKNJDOOD_01961

363. GDP-D-mannose dehydratase
   GDP-alpha-D-mannose(2-) → Ecoli_panGEMs__gdpofuc_DUP1 + water  (cytosol)
   Genes: BKNJDOOD_02484

364. GDP-4-dehydro-6-deoxy-D-mannose epimerase
   Ecoli_panGEMs__gdpofuc_DUP1 → GDP-4-dehydro-6-deoxy-alpha-D-mannose(2-)  (cytosol)
   Genes: BKNJDOOD_02485

365. glutaminase
   L-glutamine + water → L-glutamate(1-) + ammonium  (cytosol)
   Genes: BKNJDOOD_04349 or BKNJDOOD_03074

366. DTDP-4-amino-4,6-dideoxy-D-glucose transaminase
   dTDP-4-dehydro-6-deoxy-alpha-D-glucose(2-) + L-glutamate(1-) → 2-oxoglutarate(2-) + DTDP-4-amino-4,6-dideoxy-D-galactose  (cytosol)
   Genes: BKNJDOOD_00288

367. L-ascorbate 6-phosphate lactonase
   L-ascorbate-6-phosphate + water → 3-dehydro-L-gulonate 6-phosphate + hydron  (cytosol)
   Genes: BKNJDOOD_05251

368. Phosphonate hydrogenase (periplasm)
   water + hydrogenphosphite → dihydrogen + hydrogenphosphate  (periplasm)
   Genes: BKNJDOOD_04474

369. Cyanide sulfurtransferase (periplasmic)
   hydrogen cyanide + Thiosulfate → hydron + sulfite + thiocyanate  (periplasm)
   Genes: BKNJDOOD_03225

370. superoxide dismutase, EC 1.15.1.1
   2 hydron + 2 superoxide → hydrogen peroxide + dioxygen  (periplasm)
   Genes: BKNJDOOD_02972

371. Core oligosaccharide lipid A:hexadecanoate transferase (n-C16:0) (extracellular membrane)
   Core oligosaccharide lipid A + hydron + hexadecanoate → water + Hepta-acylated core oligosaccharide lipid A (E. coli)  (extracellular space)
   Genes: BKNJDOOD_04238

372. Lipid A:hexadecanoate transferase (n-C16:0) (extracellular membrane)
   hydron + hexadecanoate + (Kdo)2-lipid A(6-) (E. coli) → water + Hepta-acylated KDO(2)-lipid (A)  (extracellular space)
   Genes: BKNJDOOD_04238

373. Enterobacterial common antigen polymerase (periplasm)
   2 alpha-D-FucNAc4-(1->4)-beta-D-ManNAcA-(1->4)-D-GlcNAc-undecaprenyl diphosphate(3-) → (enterobacterial common antigen)x2 undecaprenyl-diphosphate + hydron + ditrans,polycis-undecaprenyl diphosphate(3-)  (periplasm)
   Genes: BKNJDOOD_00294 and BKNJDOOD_00284

374. Enterobacterial common antigen polymerase (periplasm)
   (enterobacterial common antigen)x2 undecaprenyl-diphosphate + alpha-D-FucNAc4-(1->4)-beta-D-ManNAcA-(1->4)-D-GlcNAc-undecaprenyl diphosphate(3-) → (enterobacterial common antigen)x3 undecaprenyl-diphosphate + hydron + ditrans,polycis-undecaprenyl diphosphate(3-)  (periplasm)
   Genes: BKNJDOOD_00294 and BKNJDOOD_00284

375. Enterobacterial common antigen polymerase (periplasm)
   (enterobacterial common antigen)x3 undecaprenyl-diphosphate + alpha-D-FucNAc4-(1->4)-beta-D-ManNAcA-(1->4)-D-GlcNAc-undecaprenyl diphosphate(3-) → (enterobacterial common antigen)x4 undecaprenyl-diphosphate + hydron + ditrans,polycis-undecaprenyl diphosphate(3-)  (periplasm)
   Genes: BKNJDOOD_00294 and BKNJDOOD_00284

376. Enterobacterial common antigen (x4) O-antigen ligase (periplasm)
   Core oligosaccharide lipid A + (enterobacterial common antigen)x4 undecaprenyl-diphosphate → (enterobacterial common antigen)x4 core oligosaccharide lipid A + hydron + ditrans,polycis-undecaprenyl diphosphate(3-)  (periplasm)
   Genes: GAP

377. Lipid A core kinase (periplasm)
   Core oligosaccharide lipid A + ditrans,polycis-undecaprenyl diphosphate(3-) → Core oligosaccharide lipid A diphosphate + ditrans,polycis-undecaprenyl phosphate(2-)  (periplasm)
   Genes: BKNJDOOD_02337

378. Fe(III)hydroxamate reductase
   2 Fe(III)hydroxamate + 1,5-dihydroriboflavin → 2 iron(2+) + 2 Fe(III)hydoxamate, unloaded + 2 hydron + riboflavin  (cytosol)

379. Fe-enterobactin reduction (Fe(III)-unloading)
   2 Fe-enterobactin + 1,5-dihydroriboflavin → 2 enterobactin + 2 iron(2+) + 2 hydron + riboflavin  (cytosol)

380. 4-amino-4-deoxy-L-arabinotransferase (LPS lipid A modification, periplasmic face of membrane))
   Core oligosaccharide lipid A + Undecaprenyl phosphate-4-amino-4-deoxy-L-arabinose → 4-Amino-4-deoxy-L-arabinose modified core oligosaccharide lipid A + ditrans,polycis-undecaprenyl phosphate(2-)  (periplasm)
   Genes: BKNJDOOD_02233

381. N-Acetyl-D-glucosamine(anhydrous)N-Acetylmuramyl-tetrapeptide amidase
   N-Acetyl-D-glucosamine(anhydrous)N-Acetylmuramyl-tetrapeptide + water → L-alanine-D-glutamate-meso-2,6-diaminoheptanedioate-D-alanine + N-Acetyl-D-glucosamine(anhydrous)N-Acetylmuramic acid  (cytosol)
   Genes: BKNJDOOD_04752

382. Tetrapeptide L,D-carboxypeptidase
   L-alanine-D-glutamate-meso-2,6-diaminoheptanedioate-D-alanine + water → L-alanine-D-glutamate-meso-2,6-diaminoheptanedioate + D-alanine  (cytosol)
   Genes: BKNJDOOD_03371

383. L-alanyl-gamma-D-glutamyl-meso-diaminopimelate hydrolase
   L-alanine-D-glutamate-meso-2,6-diaminoheptanedioate + water → meso-2,6-diaminopimelic acid dizwitterion + L-alanyl-D-glutamate(1-)  (cytosol)
   Genes: BKNJDOOD_03204

384. UDP-N-acetylmuramate:L-alanyl-gamma-D-glutamyl-meso-diaminopimelate ligase
   L-alanine-D-glutamate-meso-2,6-diaminoheptanedioate + ATP(4-) + UDP-N-acetyl-alpha-D-muramate(3-) → ADP(3-) + hydron + hydrogenphosphate + UDP-N-acetyl-alpha-D-muramoyl-L-alanyl-D-gamma-glutamyl-meso-2,6-diaminoheptanedioate(4-)  (cytosol)
   Genes: BKNJDOOD_05194

385. D-Amino acid dehydrogenase
   D-alanine + Flavin adenine dinucleotide oxidized + water → FADH2(2-) + ammonium + pyruvate  (cytosol)
   Genes: BKNJDOOD_03374

386. UDP-N-acetylmuramate:L-alanyl-gamma-D-glutamyl-meso-diaminopimelate-D-alanine ligase
   L-alanine-D-glutamate-meso-2,6-diaminoheptanedioate-D-alanine + ATP(4-) + UDP-N-acetyl-alpha-D-muramate(3-) → ADP(3-) + hydron + hydrogenphosphate + UDP-N-acetylmuramoyl-L-alanyl-D-gamma-glutamyl-meso-2,6-diaminopimelate-D-alanine  (cytosol)
   Genes: BKNJDOOD_05194

387. UDP-N-acetylmuramoyl-L-alanyl-D-gamma-glutamyl-meso-2,6-diaminopimelate-D-alanine L,D-carboxypeptidase
   water + UDP-N-acetylmuramoyl-L-alanyl-D-gamma-glutamyl-meso-2,6-diaminopimelate-D-alanine → D-alanine + UDP-N-acetyl-alpha-D-muramoyl-L-alanyl-D-gamma-glutamyl-meso-2,6-diaminoheptanedioate(4-)  (cytosol)
   Genes: BKNJDOOD_03371

388. N-Acetyl-D-glucosamine(anhydrous)N-Acetylmuramyl beta -1,4-N-acetylglucosaminidase
   N-Acetyl-D-glucosamine(anhydrous)N-Acetylmuramic acid + water → N-acetyl-D-glucosamine + 1,6-anhydro-N-acetyl-beta-muramate  (cytosol)
   Genes: BKNJDOOD_03530

389. 2,3-diaminopropionate amonnia lyase
   2,3-diaminopropionate + water → 2 ammonium + pyruvate  (cytosol)
   Genes: BKNJDOOD_01515

390. Aerobactin reductase
   2 Aerobactin + 1,5-dihydroriboflavin → 2 aerobactinate(3-) + 2 iron(2+) + 2 hydron + riboflavin  (cytosol)

391. Ferroxamine reductase
   2 Generic ferrioxamine-Fe-III + 1,5-dihydroriboflavin → 2 iron(2+) + 2 Ferroxamine minus Fe(3) + 2 hydron + riboflavin  (cytosol)
   Genes: BKNJDOOD_04988

392. Ferrichrome reductase
   2 Ferrichrome + 1,5-dihydroriboflavin → 2 iron(2+) + 2 Ferrichrome minus Fe(III) + 2 hydron + riboflavin  (cytosol)

393. Coprogen(Fe(III)) reductase
   2 Coprogen + 1,5-dihydroriboflavin → 2 Coprogen unloaded (no Fe(III)) + 2 iron(2+) + 2 hydron + riboflavin  (cytosol)

394. Alpha-amylase
   1,4-alpha-D-glucan → Maltohexaose  (cytosol)
   Genes: BKNJDOOD_02673

395. Alpha-amylase (periplasm)
   1,4-alpha-D-glucan → Maltohexaose  (periplasm)
   Genes: BKNJDOOD_00535

396. N-Acetyl-D-glucosamine(anhydrous)N-Acetylmuramyl-tetrapeptide L,D-carboxypeptidase
   N-Acetyl-D-glucosamine(anhydrous)N-Acetylmuramyl-tetrapeptide + water → D-alanine + N-Acetyl-D-glucosamine(anhydrous)N-Acetylmuramyl-tripeptide  (cytosol)
   Genes: BKNJDOOD_03371

397. N-Acetyl-D-glucosamine(anhydrous)N-Acetylmuramyl-tripeptide amidase
   N-Acetyl-D-glucosamine(anhydrous)N-Acetylmuramyl-tripeptide + water → L-alanine-D-glutamate-meso-2,6-diaminoheptanedioate + N-Acetyl-D-glucosamine(anhydrous)N-Acetylmuramic acid  (cytosol)
   Genes: BKNJDOOD_04752

398. N-Acetyl-D-glucosamine(anhydrous)N-Acetylmuramyl-tripeptide beta -1,4-N-acetylglucosaminidase
   N-Acetyl-D-glucosamine(anhydrous)N-Acetylmuramyl-tripeptide + water → N-acetyl-D-glucosamine + 1,6-anhydrous-N-Acetylmuramyl-tripeptide  (cytosol)
   Genes: BKNJDOOD_03530

399. Anhydrous-N-Acetylmuramyl-tripeptide amidase
   1,6-anhydrous-N-Acetylmuramyl-tripeptide + water → L-alanine-D-glutamate-meso-2,6-diaminoheptanedioate + 1,6-anhydro-N-acetyl-beta-muramate  (cytosol)
   Genes: BKNJDOOD_04752

400. Selenophosphate synthase
   ATP(4-) + water + selanide → adenosine 5'-monophosphate(2-) + hydrogenphosphate + Selenophosphate  (cytosol)
   Genes: BKNJDOOD_02843

401. selenophosphate:O-phospho-L-seryl-tRNASec selenium transferase
   Ecoli_panGEMs__C16638 + water + Selenophosphate → 2 hydrogenphosphate + Ecoli_panGEMs__sectrna  (cytosol)
   Genes: BKNJDOOD_00510

402. Undecaprenyl phosphate-L-Ara4FN transferase
   ditrans,polycis-undecaprenyl phosphate(2-) + UDP-4-deoxy-4-formamido-beta-L-arabinopyranose(2-) → Undecaprenyl phosphate-4-amino-4-formyl-L-arabinose + UDP(3-)  (cytosol)
   Genes: BKNJDOOD_02237

403. Undecaprenyl phosphate-L-Ara4FN formylase
   water + Undecaprenyl phosphate-4-amino-4-formyl-L-arabinose → formate + Undecaprenyl phosphate-4-amino-4-deoxy-L-arabinose  (cytosol)
   Genes: BKNJDOOD_02235

404. Heptosyltransferase II (LPS core synthesis)
   ADP-L-glycero-beta-D-manno-heptose(2-) + heptosyl-(KDO)2-lipid A(6-) → ADP(3-) + hydron + Heptosyl-heptosyl-kdo2-lipidA  (cytosol)
   Genes: BKNJDOOD_00477

405. LPS heptose kinase I (LPS core synthesis)
   ATP(4-) + Heptosyl-heptosyl-kdo2-lipidA → ADP(3-) + hydron + Phospho-heptosyl-heptosyl-kdo2-lipidA  (cytosol)
   Genes: BKNJDOOD_00469

406. Heptosyltransferase III (LPS core synthesis)
   ADP-L-glycero-beta-D-manno-heptose(2-) + Phospho-heptosyl-heptosyl-kdo2-lipidA → ADP(3-) + hydron + Heptosyl-phospho-heptosyl-heptosyl-kdo2-lipidA  (cytosol)
   Genes: BKNJDOOD_00467

407. LPS heptose kinase II (LPS core synthesis)
   ATP(4-) + Heptosyl-phospho-heptosyl-heptosyl-kdo2-lipidA → ADP(3-) + hydron + Phospho-heptosyl-phospho-heptosyl-heptosyl-kdo2-lipidA  (cytosol)
   Genes: GAP

408. 3-deoxy-D-manno-octulosonic acid transferase III (LPS core biosynthesis)
   CMP-3-deoxy-beta-D-manno-octulosonate(2-) + Phospho-heptosyl-phospho-heptosyl-heptosyl-kdo2-lipidA → cytidine 5'-monophosphate(2-) + hydron + Kdo-phospho-heptosyl-phospho-heptosyl-heptosyl-kdo2-lipidA  (cytosol)
   Genes: GAP

409. Rhamnosyltransferase I (LPS core biosynthesis)
   dTDP-6-deoxy-beta-L-mannose(2-) + Kdo-phospho-heptosyl-phospho-heptosyl-heptosyl-kdo2-lipidA → dTDP(3-) + hydron + Inner core oligosaccharide lipid A (E coli)  (cytosol)
   Genes: GAP

410. Glucosyltransferase I (LPS core synthesis)
   Inner core oligosaccharide lipid A (E coli) + UDP-alpha-D-glucose(2-) → Glucosyl-inner core oligosaccharide lipid A + hydron + UDP(3-)  (cytosol)
   Genes: BKNJDOOD_00468

411. Galactosyltransferase I (LPS core synthesis)
   Glucosyl-inner core oligosaccharide lipid A + UDP-alpha-D-glucose(2-) → Galactosyl-glucosyl-inner core oligosaccharide lipid A + hydron + UDP(3-)  (cytosol)
   Genes: GAP

412. Glucosyltransferase II (LPS core synthesis)
   Galactosyl-glucosyl-inner core oligosaccharide lipid A + UDP-alpha-D-glucose(2-) → Glucosyl-galactosyl-glucosyl-inner core oligosaccharide lipid A + hydron + UDP(3-)  (cytosol)
   Genes: GAP

413. Glucosyltransferase III (LPS core synthesis)
   Glucosyl-galactosyl-glucosyl-inner core oligosaccharide lipid A + UDP-alpha-D-glucose(2-) → Glucosyl-glucosyl-galactosyl-glucosyl-inner core oligosaccharide lipid A + hydron + UDP(3-)  (cytosol)
   Genes: GAP

414. Heptosyltransferase IV (LPS core synthesis)
   ADP-L-glycero-beta-D-manno-heptose(2-) + Glucosyl-glucosyl-galactosyl-glucosyl-inner core oligosaccharide lipid A → ADP(3-) + Core oligosaccharide lipid A + hydron  (cytosol)
   Genes: GAP

415. ATP maintenance requirement
   ATP(4-) + water → ADP(3-) + hydron + hydrogenphosphate  (cytosol)
   Genes: BKNJDOOD_04208 or BKNJDOOD_05285

416. Phosphoribosylaminoimidazole synthase
   ATP(4-) + 2-formamido-N(1)-(5-O-phosphonato-beta-D-ribosyl)acetamidine → ADP(3-) + 5-amino-1-(5-phospho-D-ribosyl)imidazole + 2 hydron + hydrogenphosphate  (cytosol)
   Genes: BKNJDOOD_01992

417. Phosphoribosylaminoimidazole carboxylase
   5-amino-1-(5-phospho-D-ribosyl)imidazole + ATP(4-) + hydrogencarbonate → 5-carboxylatoamino-1-(5-O-phosphonato-D-ribosyl)imidazole(3-) + ADP(3-) + hydron + hydrogenphosphate  (cytosol)
   Genes: BKNJDOOD_04311

418. Phospholipase A1 (phosphatidylethanolamine, n-C14:0) (periplasm)
   water + Phosphatidylethanolamine (ditetradecanoyl, n-C14:0) → PE(0:0/14:0) + hydron + tetradecanoate  (periplasm)
   Genes: BKNJDOOD_00251

419. Phospholipase A1 (phosphatidylethanolamine, n-C16:1) (periplasm)
   water + Phosphatidylethanolamine (dihexadec-9enoyl, n-C16:1) → 2-Acyl-sn-glycero-3-phosphoethanolamine (n-C16:1) + hydron + palmitoleate  (periplasm)
   Genes: BKNJDOOD_00251

420. Lysophospholipase L2 (2-acylglycerophosphoglycerol, n-C16:1)
   2-Acyl-sn-glycero-3-phosphoglycerol (n-C16:1) + water → sn-glycero-3-phosphoglycerol(1-) + hydron + palmitoleate  (cytosol)
   Genes: BKNJDOOD_00245

421. Lysophospholipase L2 (2-acylglycerophosphoglycerol, n-C18:1)
   2-Acyl-sn-glycero-3-phosphoglycerol (n-C18:1) + water → sn-glycero-3-phosphoglycerol(1-) + hydron + oleate  (cytosol)
   Genes: BKNJDOOD_00245

422. Lysophospholipase L2 (2-acylglycerophosphoethanolamine, n-C14:1)
   2-Acyl-sn-glycero-3-phosphoethanolamine (n-C14:1) + water → glycerophosphatidylethanolamine + hydron + myristoleate  (cytosol)
   Genes: BKNJDOOD_00245

423. Lysophospholipase L2 (2-acylglycerophosphoethanolamine, n-C16:1)
   2-Acyl-sn-glycero-3-phosphoethanolamine (n-C16:1) + water → glycerophosphatidylethanolamine + hydron + palmitoleate  (cytosol)
   Genes: BKNJDOOD_00245

424. Lysophospholipase L2 (2-acylglycerophosphoethanolamine, n-C18:1)
   2-Acyl-sn-glycero-3-phosphoethanolamine (n-C18:1) + water → glycerophosphatidylethanolamine + hydron + oleate  (cytosol)
   Genes: BKNJDOOD_00245

425. Lysophospholipase L2 (2-acylglycerophosphoglycerol, n-C18:0)
   2-Acyl-sn-glycero-3-phosphoglycerol (n-C18:0) + water → sn-glycero-3-phosphoglycerol(1-) + hydron + octadecanoate  (cytosol)
   Genes: BKNJDOOD_00245

426. Lysophospholipase L2 (2-acylglycerophosphoglycerol, n-C14:1)
   2-Acyl-sn-glycero-3-phosphoglycerol (n-C14:1) + water → sn-glycero-3-phosphoglycerol(1-) + hydron + myristoleate  (cytosol)
   Genes: BKNJDOOD_00245

427. Phospholipase A1 (phosphatidylethanolamine, n-C12:0) (periplasm)
   water + Phosphatidylethanolamine (didodecanoyl, n-C12:0) → 2-Acyl-sn-glycero-3-phosphoethanolamine (n-C12:0) + dodecanoate + hydron  (periplasm)
   Genes: BKNJDOOD_00251

428. Apolipoprotein N-acyltransferase (phosphatidylethanolamine, periplasm)
   Applipoprotein + 1,2-dihexadecanoyl-sn-glycero-3-phosphoethanolamine zwitterion → 2-hexadecanoyl-sn-glycero-3-phosphoethanolamine zwitterion + Lipoprotein  (periplasm)
   Genes: BKNJDOOD_02939 and BKNJDOOD_04200

429. Phospholipase A1 (phosphatidylethanolamine, n-C18:1) (periplasm)
   water + Phosphatidylethanolamine (dioctadec-11-enoyl, n-C18:1) → 2-Acyl-sn-glycero-3-phosphoethanolamine (n-C18:1) + hydron + oleate  (periplasm)
   Genes: BKNJDOOD_00251

430. Phosphatidylglycerol phosphate phosphatase (periplasm, n-C14:0)
   water + Phosphatidylglycerophosphate (ditetradecanoyl, n-C14:0) → Phosphatidylglycerol (ditetradecanoyl, n-C14:0) + hydrogenphosphate  (periplasm)
   Genes: BKNJDOOD_04433 or BKNJDOOD_03260

431. Phospholipase A1 (phosphatidylglycerol, n-C14:0) (periplasm)
   water + Phosphatidylglycerol (ditetradecanoyl, n-C14:0) → 2-Acyl-sn-glycero-3-phosphoglycerol (n-C14:0) + hydron + tetradecanoate  (periplasm)
   Genes: BKNJDOOD_00251

432. Phospholipase A2 (phosphatidylglycerol, n-C14:0) (periplasm)
   water + Phosphatidylglycerol (ditetradecanoyl, n-C14:0) → 1-tetradecanoyl-sn-glycero-3-phospho-(1'-sn-glycerol)(1-) + hydron + tetradecanoate  (periplasm)
   Genes: BKNJDOOD_00251

433. Cardiolipin synthase (periplasmic, n-C14:0)
   2 Phosphatidylglycerol (ditetradecanoyl, n-C14:0) ⇌ Cardiolipin (tetratetradecanoyl, n-C14:0) + glycerol  (periplasm)
   Genes: BKNJDOOD_03292 or BKNJDOOD_04053

434. Cardiolipin hydrolase (periplasm, n-C14:0)
   Cardiolipin (tetratetradecanoyl, n-C14:0) + water → hydron + 1,2-dimyrsitoylphosphatidate(2-) + Phosphatidylglycerol (ditetradecanoyl, n-C14:0)  (periplasm)

435. Phospholipase A2 (phosphatidate, n-C14:0) (periplasm)
   water + 1,2-dimyrsitoylphosphatidate(2-) → 1-tetradecanoyl-sn-glycerol 3-phosphate + hydron + tetradecanoate  (periplasm)
   Genes: BKNJDOOD_00251

436. Lysophospholipase L1 (2-acylglycerophosphotidate, n-C14:0) (periplasm)
   1-tetradecanoyl-sn-glycerol 3-phosphate + water → sn-glycerol 3-phosphate(2-) + hydron + tetradecanoate  (periplasm)
   Genes: BKNJDOOD_04337

437. Phospholipase A1 (phosphatidate, n-C14:0) (periplasm)
   water + 1,2-dimyrsitoylphosphatidate(2-) → 2-tetradecanoyl-sn-glycerol 3-phosphate + tetradecanoate  (periplasm)
   Genes: BKNJDOOD_00251

438. Cardiolipin synthase (periplasmic, n-C18:0)
   2 Phosphatidylglycerol (dioctadecanoyl, n-C18:0) ⇌ Cardiolipin (tetraoctadecanoyl, n-C18:0) + glycerol  (periplasm)
   Genes: BKNJDOOD_03292 or BKNJDOOD_04053

439. Cardiolipin hydrolase (periplasm, n-C18:0)
   Cardiolipin (tetraoctadecanoyl, n-C18:0) + water → hydron + 1,2-dioctadecanoyl-sn-glycerol 3-phosphate + Phosphatidylglycerol (dioctadecanoyl, n-C18:0)  (periplasm)

440. Phosphatidate phosphatase (periplasmic, n-C18:0)
   water + 1,2-dioctadecanoyl-sn-glycerol 3-phosphate → 1,2-dioctadecanoyl-sn-glycerol + hydrogenphosphate  (periplasm)
   Genes: BKNJDOOD_03260

441. Phospholipase A2 (phosphatidate, n-C18:0) (periplasm)
   water + 1,2-dioctadecanoyl-sn-glycerol 3-phosphate → 1-stearoyl-sn-glycero-3-phosphate(2-) + hydron + octadecanoate  (periplasm)
   Genes: BKNJDOOD_00251

442. Phospholipase A1 (phosphatidate, n-C18:0) (periplasm)
   water + 1,2-dioctadecanoyl-sn-glycerol 3-phosphate → 2-octadecanoyl-sn-glycerol 3-phosphate + octadecanoate  (periplasm)
   Genes: BKNJDOOD_00251

443. Phospholipase A1 (phosphatidylglycerol, n-C18:0) (periplasm)
   water + Phosphatidylglycerol (dioctadecanoyl, n-C18:0) → 2-Acyl-sn-glycero-3-phosphoglycerol (n-C18:0) + hydron + octadecanoate  (periplasm)
   Genes: BKNJDOOD_00251

444. Phospholipase A2 (phosphatidylglycerol, n-C18:0) (periplasm)
   water + Phosphatidylglycerol (dioctadecanoyl, n-C18:0) → 1-octadecanoyl-sn-glycero-3-phospho-(1'-sn-glycerol)(1-) + hydron + octadecanoate  (periplasm)
   Genes: BKNJDOOD_00251

445. Cardiolipin synthase (periplasmic, n-C18:1)
   2 Phosphatidylglycerol (dioctadec-11-enoyl, n-C18:1) ⇌ Cardiolipin (tetraoctadec-11-enoyl, n-C18:1) + glycerol  (periplasm)
   Genes: BKNJDOOD_03292 or BKNJDOOD_04053